One subsystem of model_spneumoniaeR6 (BioSystemsUM/BioISO), a genome-scale metabolic model of an organism or community that the file does not name: 67 reactions.

- C00135 L-Histidine -> L-Histidine in the extracellular. DrainforC00135 L-Histidine C6H9N3O2, no gene assigned.
- Putrescine -> C00134 Putrescine in the extracellular. DrainforC00134 Putrescine C4H12N2, no gene assigned.
- Glycolaldehyde -> C00266 Glycolaldehyde in the extracellular. DrainforC00266 Glycolaldehyde C2H4O2, no gene assigned.
- Hydrogen peroxide -> C00027_Hydrogen peroxide_H2O2 in the extracellular. DrainforC00027 Hydrogenperoxide H2O2, no gene assigned.
- Formate -> C00058 Formate in the extracellular. DrainforC00058 Formate CH2O2, no gene assigned.
- C00073 L-Methionine -> L-Methionine in the extracellular. DrainforC00073 L-Methionine C5H11NO2S, no gene assigned.
- Thiamine <-> C00378 Thiamine in the extracellular. DrainforC00378 Thiamine C12H17N4OS, no gene assigned.
- Succinate -> C00042 Succinate in the extracellular. DrainforC00042 Succinate C4H6O4, no gene assigned.
- C00041 L-Alanine -> L-Alanine in the extracellular. DrainforC00041 L-Alanine C3H7NO2, no gene assigned.
- Mannitol -> C00392 Mannitol in the extracellular. DrainforC00392 Mannitol C6H14O6, no gene assigned.
- C00078 L-Tryptophan -> L-Tryptophan in the extracellular. DrainforC00078 L-Tryptophan C11H12N2O2, no gene assigned.
- Choline <-> C00114 Choline in the extracellular. DrainforC00114 Choline C5H14NO, no gene assigned.
- Xanthosine -> C01762 Xanthosine in the extracellular. DrainforC01762 Xanthosine C10H12N4O6, no gene assigned.
- Riboflavin <-> C00255 Riboflavin in the extracellular. DrainforC00255 Riboflavin C17H20N4O6, no gene assigned.
- Pyridoxal <-> C00250 Pyridoxal in the extracellular. DrainforC00250 Pyridoxal C8H9NO3, no gene assigned.
- Glycerol -> C00116 Glycerol in the extracellular. DrainforC00116 Glycerol C3H8O3, no gene assigned.
- C00065 L-Serine -> L-Serine in the extracellular. DrainforC00065 L-Serine C3H7NO3, no gene assigned.
- C00407 L-Isoleucine -> L-Isoleucine in the extracellular. DrainforC00407 L-Isoleucine C6H13NO2, no gene assigned.
- C00062 L-Arginine -> L-Arginine in the extracellular. DrainforC00062 L-Arginine C6H14N4O2, no gene assigned.
- Sucrose -> C00089 Sucrose in the extracellular. DrainforC00089 Sucrose C12H22O11, no gene assigned.
- L-Threonine <-> C00188 L-Threonine in the extracellular. DrainforC00188 L-Threonine C4H9NO3, no gene assigned.
- C00123 L-Leucine -> L-Leucine in the extracellular. DrainforC00123 L-Leucine C6H13NO2, no gene assigned.
- Hypoxanthine <-> C00262 Hypoxanthine in the extracellular. DrainforC00262 Hypoxanthine C5H4N4O, no gene assigned.
- alpha-D-Glucose <-> C00267 alpha-D-Glucose in the extracellular. DrainforC00267 alpha-D-Glucose C6H12O6, no gene assigned.
- Stachyose -> C01613 Stachyose in the extracellular. DrainforC01613 Stachyose C24H42O21, no gene assigned.
- Lactose -> C00243 Lactose in the extracellular. DrainforC00243 Lactose C12H22O11, no gene assigned.
- Uracil <-> C00106 Uracil in the extracellular. DrainforC00106 Uracil C4H4N2O2, no gene assigned.
- C00152 L-Asparagine -> L-Asparagine in the extracellular. DrainforC00152 L-Asparagine C4H8N2O3, no gene assigned.
- Raffinose -> C00492 Raffinose in the extracellular. DrainforC00492 Raffinose C18H32O16, no gene assigned.
- C00183 L-Valine -> L-Valine in the extracellular. DrainforC00183 L-Valine C5H11NO2, no gene assigned.
- C00097 L-Cysteine -> L-Cysteine in the extracellular. DrainforC00097 L-Cysteine C3H7NO2S, no gene assigned.
- C00037 Glycine -> Glycine in the extracellular. DrainforC00037 Glycine C2H5NO2, no gene assigned.
- Sodium cation <-> C01330_Sodium cation_Na in the extracellular. DrainforC01330 Sodiumcation Na, no gene assigned.
- C00049 L-Aspartate -> L-Aspartate in the extracellular. DrainforC00049 L-Aspartate C4H7NO4, no gene assigned.
- Ethanol -> C00469 Ethanol in the extracellular. DrainforC00469 Ethanol C2H6O, no gene assigned.
- D-Galactose -> C00124 D-Galactose in the extracellular. DrainforC00124 D-Galactose C6H12O6, no gene assigned.
- CO2 -> C00011 CO2 in the extracellular. DrainforC00011 CO2 CO2, no gene assigned.
- C00025 L-Glutamate -> L-Glutamate in the extracellular. DrainforC00025 L-Glutamate C5H9NO4, no gene assigned.
- Oxygen -> C00007 Oxygen in the extracellular. DrainforC00007 Oxygen O2, no gene assigned.
- H+ <-> C00080 H+ in the extracellular. DrainforC00080 H+ H, no gene assigned.
- D-Mannose -> C00159 D-Mannose in the extracellular. DrainforC00159 D-Mannose C6H12O6, no gene assigned.
- Orthophosphate <-> C00009 Orthophosphate in the extracellular. DrainforC00009 Orthophosphate H3PO4, no gene assigned.
- H2O <-> C00001 H2O in the extracellular. DrainforC00001 H2O H2O, no gene assigned.
- Fe2+ -> C14818 Fe2+ in the extracellular. DrainforC14818 Fe2+ Fe, no gene assigned.
- NH3 <-> C00014 NH3 in the extracellular. DrainforC00014 NH3 NH3, no gene assigned.
- 5-Methylthio-D-ribose [cytoplasmic] -> C03089 5-Methylthio-D-ribose [extracellular]. DrainforC03089 5-Methylthio-D-ribose C6H12O4S, no gene assigned.
- Biotin <-> C00120 Biotin in the extracellular. DrainforC00120 Biotin C10H16N2O3S, no gene assigned.
- Sulfate <-> C00059 Sulfate in the extracellular. DrainforC00059 Sulfate H2SO4, no gene assigned.
- C00082 L-Tyrosine -> L-Tyrosine in the extracellular. DrainforC00082 L-Tyrosine C9H11NO3, no gene assigned.
- Pyruvate <-> C00022 Pyruvate in the extracellular. DrainforC00022 Pyruvate C3H4O3, no gene assigned.
- C00079 L-Phenylalanine -> L-Phenylalanine in the extracellular. DrainforC00079 L-Phenylalanine C9H11NO2, no gene assigned.
- (S)-Lactate -> C00186 (S)-Lactate in the extracellular. DrainforC00186 (S)-Lactate C3H6O3, no gene assigned.
- Acetate -> C00033 Acetate in the extracellular. DrainforC00033 Acetate C2H4O2, no gene assigned.
- Nicotinate <-> C00253 Nicotinate in the extracellular. DrainforC00253 Nicotinate C6H5NO2, no gene assigned.
- Pantothenate <-> C00864 Pantothenate in the extracellular. DrainforC00864 Pantothenate C9H17NO5, no gene assigned.
- HCO3- -> C00288 HCO3- in the extracellular. DrainforC00288 HCO3- HCO3, no gene assigned.
- Spermine -> C00750 Spermine in the extracellular. DrainforC00750 Spermine C10H26N4, no gene assigned. Closed in the default model.
- N-Acetyl-D-glucosamine -> C00140 N-Acetyl-D-glucosamine in the extracellular. DrainforC00140 N-Acetyl-D-glucosamine C8H15NO6, no gene assigned.
- C00047 L-Lysine -> L-Lysine in the extracellular. DrainforC00047 L-Lysine C6H14N2O2, no gene assigned.
- Nicotinamide -> C00153 Nicotinamide in the extracellular. DrainforC00153 Nicotinamide C6H6N2O, no gene assigned.
- Biomass -> Biomass_Biomass in the extracellular. DrainforBiomass_Biomass, no gene assigned.
- Guanine <-> C00242 Guanine in the extracellular. DrainforC00242 Guanine C5H5N5O, no gene assigned.
- Fumarate -> C00122 Fumarate in the extracellular. DrainforC00122 Fumarate C4H4O4, no gene assigned.
- C00148 L-Proline -> L-Proline in the extracellular. DrainforC00148 L-Proline C5H9NO2, no gene assigned.
- Adenine <-> C00147 Adenine in the extracellular. DrainforC00147 Adenine C5H5N5, no gene assigned.
- C00064 L-Glutamine -> L-Glutamine in the extracellular. DrainforC00064 L-Glutamine C5H10N2O3, no gene assigned.
- Folate <-> C00504 Folate in the extracellular. DrainforC00504 Folate C19H19N7O6, no gene assigned.

Subsystem: Drains pathway